# Base excision repair - Synechocystis sp. PCC 6803 PCC-N
KEGG pathway sys03410
Organism: Synechocystis sp. PCC 6803 PCC-N (Prokaryotes > Bacteria > Cyanobacteriota > Synechocystis)
Genes are placed on KEGG's reference pathway by orthology. The organism may not use every step.
Class: Genetic Information Processing > Replication and repair

Genes:
- nth (SYNPCCN_1185): endonuclease III [K10773; EC 3.2.2.-, 4.2.99.18]
- mutM (SYNPCCN_1808): formamidopyrimidine-DNA glycosylase [K10563; EC 3.2.2.23, 4.2.99.18]
- slr0231 (SYNPCCN_2269): hypothetical protein [K01247; EC 3.2.2.21]
- xthA (SYNPCCN_2021): exodeoxyribonuclease III [K01142; EC 3.1.11.2]
- recJ (SYNPCCN_0983): single-strand-DNA-specific exonuclease [K07462; EC 3.1.-.-]
- ligA (SYNPCCN_0010): NAD-dependent DNA ligase LigA [K01972; EC 6.5.1.2]
